# Amino sugar and nucleotide sugar metabolism - Pantoea ananatis LMG 5342
KEGG pathway plf00520
Organism: Pantoea ananatis LMG 5342 (Prokaryotes > Bacteria > Enterobacteria > Pantoea)
Genes are placed on KEGG's reference pathway by orthology. The organism may not use every step.
Class: Metabolism > Glycan biosynthesis and metabolism

UDP-MurNAc biosynthesis, Fru-6P => UDP-MurNAc (module M00995, complete in this genome)
1) D-Fructose 6-phosphate => D-Glucosamine 6-phosphate. L-Glutamine + D-Fructose 6-phosphate <=> L-Glutamate + D-Glucosamine 6-phosphate (R00768, EC 2.6.1.16). Catalysed by glutamine---fructose-6-phosphate transaminase (isomerizing): glmS (PANA5342_0061).
2) D-Glucosamine 6-phosphate <=> alpha-D-Glucosamine 1-phosphate. alpha-D-Glucosamine 1-phosphate <=> D-Glucosamine 6-phosphate (R02060, EC 5.4.2.10). Catalysed by phosphoglucosamine mutase: glmM (PANA5342_3847).
3) alpha-D-Glucosamine 1-phosphate => N-Acetyl-alpha-D-glucosamine 1-phosphate. Acetyl-CoA + alpha-D-Glucosamine 1-phosphate <=> CoA + N-Acetyl-alpha-D-glucosamine 1-phosphate (R05332, EC 2.3.1.157). Catalysed by bifunctional UDP-N-acetylglucosamine pyrophosphorylase / glucosamine-1-phosphate N-acetyltransferase: glmU (PANA5342_0062).
4) N-Acetyl-alpha-D-glucosamine 1-phosphate => UDP-N-acetyl-alpha-D-glucosamine. UTP + N-Acetyl-alpha-D-glucosamine 1-phosphate <=> Diphosphate + UDP-N-acetyl-alpha-D-glucosamine (R00416, EC 2.7.7.23). Catalysed by bifunctional UDP-N-acetylglucosamine pyrophosphorylase / glucosamine-1-phosphate N-acetyltransferase: glmU.
5) UDP-N-acetyl-alpha-D-glucosamine => UDP-N-acetyl-3-(1-carboxyvinyl)-D-glucosamine. Phosphoenolpyruvate + UDP-N-acetyl-alpha-D-glucosamine <=> UDP-N-acetyl-3-(1-carboxyvinyl)-D-glucosamine + Orthophosphate (R00660, EC 2.5.1.7). Catalysed by UDP-N-acetylglucosamine 1-carboxyvinyltransferase: murA (PANA5342_3862).
6) UDP-N-acetyl-3-(1-carboxyvinyl)-D-glucosamine => UDP-N-acetylmuramate. UDP-N-acetylmuramate + NAD+ <=> UDP-N-acetyl-3-(1-carboxyvinyl)-D-glucosamine + NADH + H+ (R03191, EC 1.3.1.98). Catalysed by UDP-N-acetylmuramate dehydrogenase: murB (PANA5342_4221). Alternatively: UDP-N-acetylmuramate + NADP+ <=> UDP-N-acetyl-3-(1-carboxyvinyl)-D-glucosamine + NADPH + H+ (R03192, EC 1.3.1.98). Catalysed by UDP-N-acetylmuramate dehydrogenase: murB.

UDP-Glc biosynthesis, Glc => UDP-Glc (module M00549, complete in this genome)
1) alpha-D-Glucose => alpha-D-Glucose 6-phosphate. ATP + alpha-D-Glucose <=> ADP + alpha-D-Glucose 6-phosphate (R01786, EC 2.7.1.2). Catalysed by glucokinase: glk (PANA5342_1306). Alternatively: Polyphosphate + alpha-D-Glucose <=> Polyphosphate + alpha-D-Glucose 6-phosphate (R02189, EC 2.7.1.63). Catalysed by polyphosphate glucokinase: PANA5342_p10154.
2) alpha-D-Glucose 6-phosphate <=> D-Glucose 1-phosphate. D-Glucose 1-phosphate <=> alpha-D-Glucose 6-phosphate (R00959, EC 5.4.2.2). Catalysed by phosphoglucomutase: pgm (PANA5342_3133).
3) D-Glucose 1-phosphate <=> UDP-glucose. UTP + D-Glucose 1-phosphate <=> Diphosphate + UDP-glucose (R00289, EC 2.7.7.9). Catalysed by UTP--glucose-1-phosphate uridylyltransferase: galF (PANA5342_1591), galU (PANA5342_2076).

GDP-Man biosynthesis, Fru-6P => GDP-Man (module M01000, complete in this genome)
1) D-Fructose 6-phosphate <=> D-Mannose 6-phosphate. D-Mannose 6-phosphate <=> D-Fructose 6-phosphate (R00772, EC 5.3.1.8). Catalysed by mannose-6-phosphate isomerase: manA (PANA5342_2369).
2) D-Mannose 6-phosphate <=> D-Mannose 1-phosphate (R01818, EC 5.4.2.8). Catalysed by phosphomannomutase: manB (PANA5342_1604).
3) D-Mannose 1-phosphate <=> GDP-mannose. GTP + D-Mannose 1-phosphate <=> Diphosphate + GDP-mannose (R00885, EC 2.7.7.13). Catalysed by mannose-1-phosphate guanylyltransferase: manC (PANA5342_1602).

UDP-Gal biosynthesis, Gal => UDP-Gal (module M00554, complete in this genome)
1) alpha-D-Galactose => alpha-D-Galactose 1-phosphate. ATP + alpha-D-Galactose <=> ADP + alpha-D-Galactose 1-phosphate (R01092, EC 2.7.1.6). Catalysed by galactokinase: galK (PANA5342_3086).
2) alpha-D-Galactose 1-phosphate <=> UDP-alpha-D-galactose. UDP-glucose + alpha-D-Galactose 1-phosphate <=> D-Glucose 1-phosphate + UDP-alpha-D-galactose (R00955, EC 2.7.7.12). Catalysed by UDPglucose--hexose-1-phosphate uridylyltransferase: galT (PANA5342_3085).

UDP-GlcA/GalA biosynthesis, UDP-Glc => UDP-GlcA => UDP-GalA (module M00999, complete in this genome)
1) UDP-glucose => UDP-glucuronate. UDP-glucose + H2O + 2 NAD+ <=> UDP-glucuronate + 2 NADH + 2 H+ (R00286, EC 1.1.1.22). Catalysed by UDPglucose 6-dehydrogenase: udg (PANA5342_2077).
2) UDP-glucuronate <=> UDP-D-galacturonate (R01385, EC 5.1.3.6). Catalysed by UDP-glucuronate 4-epimerase: rfbB (PANA5342_2078).

Further reactions
1,6-Anhydro-N-acetyl-beta-muramate => N-Acetylmuramic acid 6-phosphate. ATP + 1,6-Anhydro-N-acetyl-beta-muramate + H2O <=> ADP + N-Acetylmuramic acid 6-phosphate (R12755, EC 2.7.1.170). Catalysed by anhydro-N-acetylmuramic acid kinase: ydhH (PANA5342_2464).
UDP-glucose <=> UDP-alpha-D-galactose (R00291, EC 5.1.3.2). Catalysed by UDP-glucose 4-epimerase: PANA5342_0141, galE (PANA5342_1592).
D-Glucosamine 6-phosphate => D-Fructose 6-phosphate. D-Glucosamine 6-phosphate + H2O <=> D-Fructose 6-phosphate + Ammonia (R00765, EC 3.5.99.6). Catalysed by glucosamine-6-phosphate deaminase: nagB (PANA5342_3142).
UDP-N-acetyl-alpha-D-glucosamine <=> UDP-N-acetyl-D-mannosamine (R00420, EC 5.1.3.14). Catalysed by UDP-N-acetylglucosamine 2-epimerase (non-hydrolysing): wecB (PANA5342_4276).
N-Acetyl-D-glucosamine 6-phosphate => D-Glucosamine 6-phosphate. N-Acetyl-D-glucosamine 6-phosphate + H2O <=> D-Glucosamine 6-phosphate + Acetate (R02059, EC 3.5.1.25). Catalysed by N-acetylglucosamine-6-phosphate deacetylase: nagA (PANA5342_3143).
N-Acetyl-D-glucosamine => N-Acetyl-D-glucosamine 6-phosphate. Protein N(pi)-phospho-L-histidine + N-Acetyl-D-glucosamine <=> Protein histidine + N-Acetyl-D-glucosamine 6-phosphate (R05199, EC 2.7.1.193). Catalysed by sugar PTS system EIIA component: crr (PANA5342_1283); N-acetylglucosamine PTS system EIICBA or EIICB component: nagE (PANA5342_3141).
D-Glucosamine => D-Glucosamine 6-phosphate. ATP + D-Glucosamine <=> ADP + D-Glucosamine 6-phosphate (R01961, EC 2.7.1.8). Catalysed by glucosamine kinase: PANA5342_4097.
Chitobiose => N-Acetyl-D-glucosamine. Chitobiose + H2O <=> 2 N-Acetyl-D-glucosamine (R00022, EC 3.2.1.52). Catalysed by beta-N-acetylhexosaminidase: yfcO (PANA5342_2727); hexosaminidase: nahA (PANA5342_3825).
N-Acetylmuramic acid 6-phosphate <=> N-Acetyl-D-glucosamine 6-phosphate. (R)-Lactate + N-Acetyl-D-glucosamine 6-phosphate <=> N-Acetylmuramic acid 6-phosphate + H2O (R08555, EC 4.2.1.126). Catalysed by N-acetylmuramic acid 6-phosphate etherase: murQ (PANA5342_4121).
N-Acetylmuramate => N-Acetylmuramic acid 6-phosphate. N-Acetylmuramate + Protein N(pi)-phospho-L-histidine <=> N-Acetylmuramic acid 6-phosphate + Protein histidine (R08559, EC 2.7.1.192). Catalysed by sugar PTS system EIIA component: crr; N-acetylmuramic acid PTS system EIICB component: PANA5342_4120.
alpha-D-Glucose 6-phosphate <=> beta-D-Fructose 6-phosphate (R02740, EC 5.3.1.9). Catalysed by glucose-6-phosphate isomerase: pgi (PANA5342_4178).
alpha-D-Glucose 6-phosphate <=> D-Fructose 6-phosphate (R13199, EC 5.3.1.9). Catalysed by glucose-6-phosphate isomerase: pgi.
D-Glucose 1-phosphate <=> ADP-glucose. ATP + D-Glucose 1-phosphate <=> Diphosphate + ADP-glucose (R00948, EC 2.7.7.27). Catalysed by glucose-1-phosphate adenylyltransferase: glgC (PANA5342_0346).
D-Glucose 1-phosphate => dTDP-glucose. dTTP + D-Glucose 1-phosphate <=> Diphosphate + dTDP-glucose (R02328, EC 2.7.7.24). Catalysed by glucose-1-phosphate thymidylyltransferase: rmlA (PANA5342_1596).
Arabinan => L-Arabinose. Arabinan + H2O <=> Arabinan + L-Arabinose (R01762, EC 3.2.1.55). Catalysed by alpha-L-arabinofuranosidase: abfA (PANA5342_1465).
D-Mannose => D-Mannose 6-phosphate. Protein N(pi)-phospho-L-histidine + D-Mannose <=> Protein histidine + D-Mannose 6-phosphate (R02630, EC 2.7.1.191). Catalysed by mannose PTS system EIIAB component: manX (PANA5342_2026); mannose PTS system EIIC component: manY (PANA5342_2025); mannose PTS system EIID component: manZ (PANA5342_2024).
D-Fructose => D-Fructose 6-phosphate. ATP + D-Fructose <=> ADP + D-Fructose 6-phosphate (R00760, EC 2.7.1.4). Catalysed by fructokinase: mak (PANA5342_3354), scrK (PANA5342_4084).
D-Glucose => alpha-D-Glucose 6-phosphate. Protein N(pi)-phospho-L-histidine + D-Glucose <=> Protein histidine + alpha-D-Glucose 6-phosphate (R02738, EC 2.7.1.199). Catalysed by sugar PTS system EIIA component: crr; glucose PTS system EIICB or EIICBA component: ptsG (PANA5342_2733); maltose/glucose PTS system EIICB component: malX (PANA5342_2135); glucose PTS system EIICBA or EIICB component: PANA5342_0723.

Modules complete in this genome
UDP-Glc biosynthesis, Glc => UDP-Glc (M00549)
UDP-Gal biosynthesis, Gal => UDP-Gal (M00554)
UDP-GlcNAc biosynthesis, prokaryotes, Fru-6P => UDP-GlcNAc (M00909)
UDP-MurNAc biosynthesis, Fru-6P => UDP-MurNAc (M00995)
UDP-GlcA/GalA biosynthesis, UDP-Glc => UDP-GlcA => UDP-GalA (M00999)
GDP-Man biosynthesis, Fru-6P => GDP-Man (M01000)
